even iso-branched-chain fatty acid biosynthesis in an organism or community that the file does not name
Subsystem of L_lactis_310 (DriesClose/Validation-PaRMMoSaHN), a genome-scale metabolic model of an organism or community that the file does not name. It holds 59 reactions and 12 genes.

1. L-Leucine:2-oxoglutarate aminotransferase (rxn00806_c0), EC 2.6.1.42
   2-Oxoglutarate + L-Leucine <=> L-Glutamate + 4MOP  (cytosol)
   Genes: MAHDIM_07335
   KEGG R01090; MetaNetX MNXR96229

2. L-Valine:2-oxoglutarate aminotransferase (rxn00903_c0), EC 2.6.1.42
   2-Oxoglutarate + L-Valine <=> L-Glutamate + 3-Methyl-2-oxobutanoate  (cytosol)
   Genes: MAHDIM_07335
   KEGG R01214; MetaNetX MNXR96230

3. L-Isoleucine:2-oxoglutarate aminotransferase (rxn01575_c0), EC 2.6.1.42
   2-Oxoglutarate + L-Isoleucine <=> L-Glutamate + 3MOP  (cytosol)
   Genes: MAHDIM_07335
   KEGG R02199; MetaNetX MNXR96228

4. (S)-3-methyl-2-oxopentanoate:NAD+ 2-oxidoreductase (CoA-methylbutanoylating) (rxn02269_c0), EC 1.2.1.25
   NAD + CoA + 3MOP => CO2 + NADH + 2-Methylbutyryl-CoA  (cytosol)
   Genes: MAHDIM_00660 and MAHDIM_00665
   MetaNetX MNXR102174

5. 3-methyl-2-oxobutanoate:NAD+ oxidoreductase (CoA-mehtylpropanoylating) (rxn00899_c0), EC 1.2.1.25
   NAD + CoA + 3-Methyl-2-oxobutanoate => CO2 + NADH + Isobutyryl-CoA  (cytosol)
   Genes: MAHDIM_00660 and MAHDIM_00665
   KEGG R01210; MetaNetX MNXR102173

6. 4-methyl-2-oxopentanoate:NAD+ oxidoreductase (CoA-mehtylpropanoylating) (rxn01207_c0), EC 1.2.1.25
   NAD + CoA + 4MOP => CO2 + NADH + Isovaleryl-CoA  (cytosol)
   Genes: MAHDIM_00660 and MAHDIM_00665
   KEGG R01651; MetaNetX MNXR102172

7. Dodecanoyl-[acyl-carrier protein]:malonyl-CoA C-acyltransferase(decarboxylating, oxoacyl- and enoyl-reducing) (rxn05324_c0), EC 1.3.1.9
   H+ + NADH + (2E)-Dodecenoyl-[acp] => NAD + Dodecanoyl-ACP  (cytosol)
   Genes: MAHDIM_03195 or MAHDIM_04390
   KEGG R04724; MetaNetX MNXR109080

8. dodecanoyl-[acyl-carrier-protein]:malonyl-[acyl-carrier-protein] C-acyltransferase (decarboxylating) (rxn05345_c0), EC 2.3.1.180
   H+ + Dodecanoyl-ACP + Malonyl-acyl-carrierprotein- => CO2 + 3-oxotetradecanoyl-acp + ACP  (cytosol)
   Genes: MAHDIM_04390 or MAHDIM_04605 or MAHDIM_04625
   KEGG R04726; MetaNetX MNXR109082

9. Dodecanoyl-[acyl-carrier-protein] hydrolase (rxn06556_c0), EC 3.1.2.21
   H2O + Dodecanoyl-ACP => H+ + ACP + ddca  (cytosol)
   Genes: MAHDIM_00285 or MAHDIM_04885 or MAHDIM_05000
   KEGG R04014; MetaNetX MNXR108591

10. (3R)-3-Hydroxybutanoyl-[acyl-carrier-protein] hydro-lyase (rxn05329_c0), EC 4.2.1.59, 4.2.1.58, 4.2.1.60, 4.2.1.61
   (R)-3-Hydroxybutanoyl-[acyl-carrier protein] => H2O + But-2-enoyl-[acyl-carrier protein]  (cytosol)
   Genes: MAHDIM_03190 or MAHDIM_04635
   KEGG R04428; MetaNetX MNXR94886

11. Butyryl-[acyl-carrier protein]:malonyl-CoA C-acyltransferase(decarboxylating, oxoacyl- and enoyl-reducing) (rxn05322_c0), EC 1.3.1.9
   H+ + NADH + But-2-enoyl-[acyl-carrier protein] => NAD + Butyryl-ACP  (cytosol)
   Genes: MAHDIM_03195 or MAHDIM_04390
   KEGG R04429; MetaNetX MNXR108883

12. butyryl-[acyl-carrier protein]:malonyl-[acyl-carrier-protein] C-acyltransferase (decarboxylating) (rxn05346_c0), EC 2.3.1.180
   H+ + Butyryl-ACP + Malonyl-acyl-carrierprotein- => CO2 + 3-Oxohexanoyl-[acp] + ACP  (cytosol)
   Genes: MAHDIM_04390 or MAHDIM_04605 or MAHDIM_04625
   KEGG R04952; MetaNetX MNXR109245

13. Butyryl-[acyl-carrier protein]:malonyl-CoA C-acyltransferase(decarboxylating, oxoacyl- and enoyl-reducing and thioester-hydrolysing) (rxn05353_c0), EC 1.3.1.39, 1.3.1.10
   H+ + NADPH + But-2-enoyl-[acyl-carrier protein] => NADP + Butyryl-ACP  (cytosol)
   Genes: MAHDIM_03195
   KEGG R04430; MetaNetX MNXR108884

14. 3-hydroxyacyl-[acyl-carrier-protein] dehydratase (n-C4:0) (rxn07981_c0), EC 4.2.1.59, 4.2.1.58, 4.2.1.60, 4.2.1.61
   (R)-3-Hydroxyacyl-[acyl-carrier protein] <=> H2O + But-2-enoyl-[acyl-carrier protein]  (cytosol)
   Genes: MAHDIM_03190 or MAHDIM_04635

15. (3R)-3-Hydroxybutanoyl-[acyl-carrier-protein] hydro-lyase (rxn05330_c0), EC 4.2.1.59, 4.2.1.58, 4.2.1.60, 4.2.1.61
   D-3-Hydroxyhexanoyl-[acp] <=> H2O + (2E)-Hexenoyl-[acp]  (cytosol)
   Genes: MAHDIM_03190 or MAHDIM_04390 or MAHDIM_04635
   KEGG R04954; MetaNetX MNXR94887

16. Hexanoyl-[acyl-carrier protein]:malonyl-CoA C-acyltransferase(decarboxylating, oxoacyl- and enoyl-reducing) (rxn05326_c0), EC 1.3.1.9
   H+ + NADH + (2E)-Hexenoyl-[acp] => NAD + Hexanoyl-ACP  (cytosol)
   Genes: MAHDIM_03195 or MAHDIM_04390
   KEGG R04955; MetaNetX MNXR109246

17. hexanoyl-[acyl-carrier protein]:malonyl-[acyl-carrier-protein] C-acyltransferase (decarboxylating) (rxn05350_c0), EC 2.3.1.180
   H+ + Hexanoyl-ACP + Malonyl-acyl-carrierprotein- => CO2 + 3-oxooctanoyl-acp + ACP  (cytosol)
   Genes: MAHDIM_04390 or MAHDIM_04605 or MAHDIM_04625
   KEGG R04957; MetaNetX MNXR109248

18. Hexanoyl-[acyl-carrier protein]:oxoacyl- and enoyl-reducing and thioester-hydrolysing) (rxn05357_c0), EC 1.3.1.10, 1.3.1.104, 1.3.1.39
   H+ + NADPH + (2E)-Hexenoyl-[acp] => NADP + Hexanoyl-ACP  (cytosol)
   Genes: MAHDIM_03195 or MAHDIM_04390
   KEGG R04956; MetaNetX MNXR109247

19. (3R)-3-Hydroxypalmitoyl-[acyl-carrier-protein] hydro-lyase (rxn05332_c0), EC 4.2.1.59, 4.2.1.58, 4.2.1.60, 4.2.1.61
   R-3-hydroxypalmitoyl-acyl-carrierprotein- <=> H2O + (2E)-Hexadecenoyl-[acp]  (cytosol)
   Genes: MAHDIM_03190 or MAHDIM_04390 or MAHDIM_04635
   KEGG R04544; MetaNetX MNXR94881

20. Hexadecanoyl-[acyl-carrier protein]:malonyl-CoA C-acyltransferase(decarboxylating, oxoacyl- and enoyl-reducing) (rxn05328_c0), EC 1.3.1.9
   H+ + NADH + (2E)-Hexadecenoyl-[acp] => NAD + hexadecanoyl-acp  (cytosol)
   Genes: MAHDIM_03195 or MAHDIM_04390
   KEGG R04969; MetaNetX MNXR109258

21. Hexadecanoyl-[acyl-carrier protein:malonyl-CoA C-acyltransferase(decarboxylating, oxoacyl- and enoyl-reducing and thioester-hydrolysing) (rxn05354_c0), EC 1.3.1.39, 1.3.1.10
   H+ + NADPH + (2E)-Hexadecenoyl-[acp] => NADP + hexadecanoyl-acp  (cytosol)
   Genes: MAHDIM_03195 or MAHDIM_04390
   KEGG R04970; MetaNetX MNXR109259

22. trans hexadecenoyl-[acp] reductase (rxn08392_c0), EC 1.3.1.9
   H+ + NADH + (2E)-Hexadecenoyl-[acp] => NAD + Palmitoyl-ACP  (cytosol)
   Genes: MAHDIM_03195

23. trans hexadecenoyl-[acp] reductase (NADPH, B-specific) (rxn08393_c0), EC 1.3.1.10, 1.3.1.104, 1.3.1.39
   H+ + NADPH + (2E)-Hexadecenoyl-[acp] <=> NADP + Palmitoyl-ACP  (cytosol)
   Genes: MAHDIM_03195

24. (3R)-3-Hydroxybutanoyl-[acyl-carrier-protein] hydro-lyase (rxn05333_c0), EC 4.2.1.59, 4.2.1.58, 4.2.1.60, 4.2.1.61
   (R)-3-Hydroxydecanoyl-[acyl-carrier protein] <=> H2O + (2E)-Decenoyl-[acp]  (cytosol)
   Genes: MAHDIM_03190 or MAHDIM_04390 or MAHDIM_04635
   KEGG R04535; MetaNetX MNXR94876

25. Decanoyl-[acyl-carrier protein]:malonyl-CoA C-acyltransferase(decarboxylating, oxoacyl- and enoyl-reducing) (rxn05327_c0), EC 1.3.1.9
   H+ + NADH + (2E)-Decenoyl-[acp] => NAD + Decanoyl-ACP  (cytosol)
   Genes: MAHDIM_03195 or MAHDIM_04390
   KEGG R04961; MetaNetX MNXR109252

26. Decanoyl-[acyl-carrier protein]:malonyl-[acyl-carrier-protein] C-acyltransferase (decarboxylating) (rxn05348_c0), EC 2.3.1.180
   H+ + Decanoyl-ACP + Malonyl-acyl-carrierprotein- => CO2 + 3-oxododecanoyl-acp + ACP  (cytosol)
   Genes: MAHDIM_04390 or MAHDIM_04605 or MAHDIM_04625
   KEGG R04963; MetaNetX MNXR109254

27. fatty-acyl-ACP hydrolase (rxn08433_c0), EC 3.1.2.14
   H2O + Decanoyl-ACP => H+ + ACP + Decanoate  (cytosol)
   KEGG R08158; MetaNetX MNXR111735

28. Decanoyl-[acyl-carrier protein]:malonyl-CoA C-acyltransferase(decarboxylating, oxoacyl- and enoyl-reducing and thioester-hydrolysing) (rxn05356_c0), EC 1.3.1.39, 1.3.1.10
   H+ + NADPH + (2E)-Decenoyl-[acp] => NADP + Decanoyl-ACP  (cytosol)
   Genes: MAHDIM_03195 or MAHDIM_04390
   KEGG R04962; MetaNetX MNXR109253

29. (3R)-3-Hydroxybutanoyl-[acyl-carrier-protein] hydro-lyase (rxn05334_c0), EC 4.2.1.59, 4.2.1.58, 4.2.1.60, 4.2.1.61
   (R)-3-Hydroxyoctanoyl-[acyl-carrier protein] => H2O + (2E)-Octenoyl-[acp]  (cytosol)
   Genes: MAHDIM_03190 or MAHDIM_04390 or MAHDIM_04635
   KEGG R04537; MetaNetX MNXR94888

30. Octanoyl-[acyl-carrier protein]:malonyl-CoA C-acyltransferase(decarboxylating, oxoacyl- and enoyl-reducing) (rxn05325_c0), EC 1.3.1.9
   H+ + NADH + (2E)-Octenoyl-[acp] => NAD + Octanoyl-ACP  (cytosol)
   Genes: MAHDIM_03195 or MAHDIM_04390
   KEGG R04958; MetaNetX MNXR109249

31. Octanoyl-[acyl-carrier protein]:malonyl-[acyl-carrier-protein] C-acyltransferase (decarboxylating) (rxn05343_c0), EC 2.3.1.180
   H+ + Octanoyl-ACP + Malonyl-acyl-carrierprotein- => CO2 + 3-oxodecanoyl-acp + ACP  (cytosol)
   Genes: MAHDIM_04390 or MAHDIM_04605 or MAHDIM_04625
   KEGG R04960; MetaNetX MNXR109251

32. fatty-acyl-ACP hydrolase (rxn08438_c0), EC 3.1.2.14
   H2O + Octanoyl-ACP => H+ + ACP + octanoate  (cytosol)
   KEGG R08157; MetaNetX MNXR111734

33. Octanoyl-[acyl-carrier protein]:malonyl-CoA C-acyltransferase(decarboxylating, oxoacyl- and enoyl-reducing and thioester-hydrolysing) (rxn05352_c0), EC 1.3.1.10, 1.3.1.104, 1.3.1.39
   H+ + NADPH + (2E)-Octenoyl-[acp] => NADP + Octanoyl-ACP  (cytosol)
   Genes: MAHDIM_03195 or MAHDIM_04390
   KEGG R04959; MetaNetX MNXR109250

34. (3R)-3-Hydroxypalmitoyl-[acyl-carrier-protein] hydro-lyase (rxn05335_c0), EC 4.2.1.59, 4.2.1.58, 4.2.1.60, 4.2.1.61
   HMA <=> H2O + (2E)-Tetradecenoyl-[acp]  (cytosol)
   Genes: MAHDIM_03190 or MAHDIM_04390 or MAHDIM_04635
   KEGG R04568; MetaNetX MNXR94879

35. Tetradecanoyl-[acyl-carrier protein]:malonyl-CoA C-acyltransferase(decarboxylating, oxoacyl- and enoyl-reducing) (rxn05323_c0), EC 1.3.1.9
   H+ + NADH + (2E)-Tetradecenoyl-[acp] => NAD + Myristoyl-ACP  (cytosol)
   Genes: MAHDIM_03195 or MAHDIM_04390
   KEGG R04966; MetaNetX MNXR109255

36. Tetradecanoyl-[acyl-carrier protein]:malonyl-[acyl-carrier-protein] C-acyltransferase (decarboxylating) (rxn05344_c0), EC 2.3.1.180
   H+ + Myristoyl-ACP + Malonyl-acyl-carrierprotein- => CO2 + 3-oxohexadecanoyl-acp + ACP  (cytosol)
   Genes: MAHDIM_04390 or MAHDIM_04605 or MAHDIM_04625
   KEGG R04968; MetaNetX MNXR109257

37. fatty-acyl-ACP hydrolase (rxn08434_c0), EC 3.1.2.14
   H2O + Myristoyl-ACP => H+ + ACP + Myristic acid  (cytosol)
   KEGG R08159; MetaNetX MNXR111736

38. Tetradecanoyl-[acyl-carrier protein]:malonyl-CoA C-acyltransferase(decarboxylating, oxoacyl- and enoyl-reducing and thioester-hydrolysing) (rxn05351_c0), EC 1.3.1.39, 1.3.1.10
   H+ + NADPH + (2E)-Tetradecenoyl-[acp] => NADP + Myristoyl-ACP  (cytosol)
   Genes: MAHDIM_03195 or MAHDIM_04390
   KEGG R04967; MetaNetX MNXR109256

39. Acyl-[acyl-carrier-protein]:malonyl-[acyl-carrier-protein] C-acyltransferase (decarboxylating) (rxn05347_c0), EC 2.3.1.180
   H+ + Malonyl-acyl-carrierprotein- + Acetyl-ACP => CO2 + Acetoacetyl-ACP + ACP  (cytosol)
   Genes: MAHDIM_04390 or MAHDIM_04605 or MAHDIM_04625
   KEGG R04355; MetaNetX MNXR100912

40. Dodecanoyl-[acyl-carrier protein]: malonyl-CoA C-acyltransferase(decarboxylating, oxoacyl- and enoyl-reducing and thioester-hydrolysing) (rxn05355_c0), EC 1.3.1.10, 1.3.1.104, 1.3.1.39
   H+ + NADPH + (2E)-Dodecenoyl-[acp] => NADP + Dodecanoyl-ACP  (cytosol)
   Genes: MAHDIM_03195 or MAHDIM_04390
   KEGG R04725; MetaNetX MNXR109081

41. acyl-[acyl-carrier-protein]:NAD+ oxidoreductase (rxn05994_c0), EC 1.3.1.9
   H+ + NADH + trans-2,3-Dehydroacyl-[acyl-carrier protein] => NAD + Acyl-[acyl-carrier protein]  (cytosol)
   Genes: MAHDIM_03195
   KEGG R01403; MetaNetX MNXR106970

42. Acyl-[acyl-carrier protein]:NADP+ oxidoreductase (A-specific) (rxn05995_c0), EC 1.3.1.10, 1.3.1.104, 1.3.1.39
   H+ + NADPH + trans-2,3-Dehydroacyl-[acyl-carrier protein] => NADP + Acyl-[acyl-carrier protein]  (cytosol)
   Genes: MAHDIM_03195
   KEGG R01404; MetaNetX MNXR106971

43. (3R)-3-Hydroxypalmitoyl-[acyl-carrier protein] hydro-lyase (rxn06698_c0), EC 4.2.1.59, 4.2.1.58, 4.2.1.60, 4.2.1.61
   R-3-hydroxypalmitoyl-acyl-carrierprotein- <=> H2O + 2-Hexadecenoyl-[acyl-carrier protein]  (cytosol)
   Genes: MAHDIM_03190 or MAHDIM_04635

44. rxn07579 (rxn07579_c0), EC 1.3.1.9
   H+ + NADH + (2E)-Octadecenoyl-[acp] => NAD + Stearoyl-[acyl-carrier protein]  (cytosol)
   Genes: MAHDIM_03195
   KEGG R07765; MetaNetX MNXR111353

45. RXN-9548 (rxn34724_c0), EC 3.1.2.14
   H2O + Stearoyl-[acyl-carrier protein] => H+ + ACP + ocdca  (cytosol)

46. 3-hydroxyacyl-[acyl-carrier-protein] dehydratase (n-C12:1) (rxn07976_c0), EC 4.2.1.59, 4.2.1.58, 4.2.1.60, 4.2.1.61
   (R)-3-hydroxy-cis-dodec-5-enoyl-[acyl-carrier protein] => H2O + trans-3-cis-5-dodecenoyl-[acyl-carrier protein]  (cytosol)
   Genes: MAHDIM_03190 or MAHDIM_04635

47. enoyl-[acyl-carrier-protein] reductase (NADH) (n-C12:1) (rxn08386_c0), EC 1.3.1.9
   H+ + NADH + trans-3-cis-5-dodecenoyl-[acyl-carrier protein] <=> NAD + cis-dodec-5-enoyl-[acyl-carrier protein]  (cytosol)
   Genes: MAHDIM_03195

48. enoyl-[acyl-carrier-protein] reductase (NADPH) (n-C12:1) (rxn08387_c0), EC 1.3.1.39, 1.3.1.10
   H+ + NADPH + trans-3-cis-5-dodecenoyl-[acyl-carrier protein] <=> NADP + cis-dodec-5-enoyl-[acyl-carrier protein]  (cytosol)
   Genes: MAHDIM_03195

49. 3-hydroxyacyl-[acyl-carrier-protein] dehydratase (n-C14:1) (rxn07977_c0), EC 4.2.1.59, 4.2.1.58, 4.2.1.60, 4.2.1.61
   (R)-3-hydroxy-cis-myristol-7-eoyl-[acyl-carrier protein] => H2O + trans-3-cis-7-myristoleoyl-[acyl-carrier protein]  (cytosol)
   Genes: MAHDIM_03190 or MAHDIM_04635

50. enoyl-[acyl-carrier-protein] reductase (NADH) (n-C14:1) (rxn08390_c0), EC 1.3.1.9
   H+ + NADH + trans-3-cis-7-myristoleoyl-[acyl-carrier protein] <=> NAD + Tetradecenoyl-ACP  (cytosol)
   Genes: MAHDIM_03195

51. enoyl-[acyl-carrier-protein] reductase (NADPH) (n-C14:1) (rxn08391_c0), EC 1.3.1.39, 1.3.1.10
   H+ + NADPH + trans-3-cis-7-myristoleoyl-[acyl-carrier protein] <=> NADP + Tetradecenoyl-ACP  (cytosol)
   Genes: MAHDIM_03195

52. 3-hydroxyacyl-[acyl-carrier-protein] dehydratase (n-C16:1) (rxn07978_c0), EC 4.2.1.59, 4.2.1.58, 4.2.1.60, 4.2.1.61
   (R)-3-hydroxy-cis-palm-9-eoyl-[acyl-carrier protein] => H2O + trans-3-cis-9-palmitoleoyl-[acyl-carrier protein]  (cytosol)
   Genes: MAHDIM_03190 or MAHDIM_04635

53. enoyl-[acyl-carrier-protein] reductase (NADH) (n-C16:1) (rxn08394_c0), EC 1.3.1.9
   H+ + NADH + trans-3-cis-9-palmitoleoyl-[acyl-carrier protein] <=> NAD + Hexadecenoyl-ACP  (cytosol)
   Genes: MAHDIM_03195

54. enoyl-[acyl-carrier-protein] reductase (NADPH) (n-C16:1) (rxn08395_c0), EC 1.3.1.39, 1.3.1.10
   H+ + NADPH + trans-3-cis-9-palmitoleoyl-[acyl-carrier protein] <=> NADP + Hexadecenoyl-ACP  (cytosol)
   Genes: MAHDIM_03195

55. 3-hydroxyacyl-[acyl-carrier-protein] dehydratase (n-C18:0) (rxn07979_c0), EC 4.2.1.59, 4.2.1.58, 4.2.1.60, 4.2.1.61
   R-3-Hydroxyoctadecanoyl-acyl-carrierprotein- => H2O + trans-octadec-2-enoyl-[acyl-carrier protein]  (cytosol)
   Genes: MAHDIM_03190 or MAHDIM_04635
   KEGG R07764; MetaNetX MNXR94883

56. 3-hydroxyacyl-[acyl-carrier-protein] dehydratase (n-C18:1) (rxn07980_c0), EC 4.2.1.59, 4.2.1.58, 4.2.1.60, 4.2.1.61
   (R)-3-hydroxy-cis-vacc-11-enoyl-[acyl-carrier protein] => H2O + trans-3-cis-11-vacceoyl-[acyl-carrier protein]  (cytosol)
   Genes: MAHDIM_03190 or MAHDIM_04635

57. enoyl-[acyl-carrier-protein] reductase (NADH) (n-C18:1) (rxn08398_c0), EC 1.3.1.9
   H+ + NADH + trans-3-cis-11-vacceoyl-[acyl-carrier protein] <=> NAD + Octadecenoyl-ACP  (cytosol)
   Genes: MAHDIM_03195

58. enoyl-[acyl-carrier-protein] reductase (NADPH) (n-C18:1) (rxn08399_c0), EC 1.3.1.39, 1.3.1.10
   H+ + NADPH + trans-3-cis-11-vacceoyl-[acyl-carrier protein] <=> NADP + Octadecenoyl-ACP  (cytosol)
   Genes: MAHDIM_03195

59. fatty-acyl-ACP hydrolase (rxn09456_c0), EC 3.1.2.14
   H2O + Octadecanoyl-ACP => H+ + ACP + ocdca  (cytosol)